Path2Models BMID000000142219: Starch and sucrose metabolism
Organism: Bifidobacterium thermophilum RBL67
24 reactions and 22 genes.
The model assigns no subsystems; reactions are grouped by the KEGG pathway of their KEGG reaction, so a group may be only a fragment of its pathway. Arrows are two-way because the pipeline did not curate directions.

- beta-D-fructofuranose 6-phosphate(2-) <-> alpha-D-glucose 6-phosphate(2-) in the intracellular. alpha-D-Glucose 6-phosphate ketol-isomerase (EC 5.3.1.9), encoded by D805_0324. KEGG R02740.
- alpha-D-glucose 6-phosphate(2-) <-> alpha-D-glucose 1-phosphate(2-) in the intracellular. alpha-D-Glucose 1-phosphate 1,6-phosphomutase (EC 5.4.2.10, 5.4.2.2, 5.4.2.5, 5.4.2.6, 5.4.2.8), encoded by D805_1385. KEGG R00959.
- H(+) + diphosphate(3-) + UDP-D-glucose(2-) <-> H(+) + UTP (3-) + alpha-D-glucose 1-phosphate(2-) in the intracellular. UTP:alpha-D-glucose-1-phosphate uridylyltransferase (EC 2.7.7.9), encoded by D805_1040. KEGG R00289.
- linear maltodextrin + alpha-D-glucose 1-phosphate(2-) <-> starch + phosphate in the intracellular. 1,4-alpha-D-Glucan:orthophosphate alpha-D-glucosyltransferase (EC 2.4.1.1), encoded by D805_0047. KEGG R02111, R06185.
- linear maltodextrin <-> starch in the intracellular. 1,4-alpha-D-Glucan:1,4-alpha-D-glucan 6-alpha-D-(1,4-alpha-D-glucano)-transferase (EC 2.4.1.18), encoded by D805_0868. KEGG R02110, R06186.
- starch <-> starch + H2O in the intracellular. 1,4-alpha-D-Glucan glucanohydrolase (EC 3.2.1.1), encoded by D805_0969 or D805_1686. KEGG R02108, R06209.
- starch + H2O <-> starch + alpha-D-glucose in the intracellular. 1,4-alpha-D-Glucan glucohydrolase (EC 3.2.1.10, 3.2.1.3), encoded by D805_1797. KEGG R01790, R01791.
- alpha,alpha-trehalose <-> starch in the intracellular. R09995, encoded by D805_0891 or D805_1456. KEGG R09995.
- sucrose + H2O <-> beta-D-fructofuranose + alpha-D-glucose in the intracellular. sucrose alpha-glucohydrolase (EC 3.2.1.20, 3.2.1.21, 3.2.1.22, 3.2.1.26, 3.2.1.48), encoded by D805_0133 or D805_1350 or D805_0552. KEGG R00802, R06088.
- H2O + D-glucoside <-> a primary alcohol + alpha-D-glucose in the intracellular. D-Glucoside glucohydrolase (EC 3.2.1.21), encoded by D805_0495. KEGG R03527.
- maltose + H2O <-> 2 alpha-D-glucose in the intracellular. maltose glucohydrolase (EC 3.2.1.20), encoded by D805_0133 or D805_1350 or D805_1459 or D805_1691. KEGG R00028, R06084.
- H2O + isomaltose <-> D-glucopyranose + alpha-D-glucose in the intracellular. Isomaltose 6-alpha-D-glucanohydrolase (EC 3.2.1.10, 3.2.1.21), encoded by D805_1797. KEGG R01718.
- H(+) + alpha-D-glucose 6-phosphate(2-) + ADP <-> ATP + alpha-D-glucose in the intracellular. ATP:alpha-D-glucose 6-phosphotransferase (EC 2.7.1.1, 2.7.1.2), encoded by D805_1788. KEGG R01786.
- H2O + alpha-D-glucose 6-phosphate(2-) <-> phosphate + alpha-D-glucose in the intracellular. alpha-D-Glucose 6-phosphate phosphohydrolase (EC 3.1.3.9), encoded by D805_1788. KEGG R01788.
- maltose <-> D-glucopyranose + linear maltodextrin in the intracellular. 1,4-alpha-D-Glucan:1,4-alpha-D-glucan 4-alpha-D-glycosyltransferase (EC 2.4.1.25), encoded by D805_1459 or D805_1691 or D805_0133 or D805_1350. KEGG R05196, R06069.
- sucrose + linear maltodextrin <-> beta-D-fructofuranose + linear maltodextrin in the intracellular. Sucrose:1,4-alpha-D-glucan 4-alpha-D-glucosyltransferase (EC 2.4.1.4), encoded by D805_1514. KEGG R01823, R06052.
- linear maltodextrin + phosphate <-> alpha-maltose 1-phosphate + linear maltodextrin in the intracellular. alpha-maltose 1-phosphate:(1->4)-alpha-D-glucan 4-alpha-D-maltosyltransferase (EC 2.4.99.16), encoded by D805_1569. KEGG R09994.
- H(+) + ADP + beta-D-fructofuranose 6-phosphate(2-) <-> beta-D-fructofuranose + ATP in the intracellular. ATP:D-fructose 6-phosphotransferase (EC 2.7.1.1, 2.7.1.4), encoded by D805_0648. KEGG R00760, R00867.
- H2O + Sucrose 6-phosphate <-> beta-D-fructofuranose + alpha-D-glucose 6-phosphate(2-) in the intracellular. Sucrose 6-phosphate fructohydrolase (EC 3.2.1.26, 3.2.1.-), encoded by D805_0552. KEGG R03921.
- sucrose + phosphate <-> beta-D-fructofuranose + alpha-D-glucose 1-phosphate(2-) in the intracellular. sucrose:phosphate alpha-D-glucosyltransferase (EC 2.4.1.7), encoded by D805_0116. KEGG R00803, R06034.
- alpha,alpha-trehalose <-> maltose in the intracellular. Maltose alpha-D-glucosylmutase (EC 5.4.99.16, 5.4.99.6), encoded by D805_1686. KEGG R01557, R06218.
- H2O + Cellulose <-> beta-D-glucose + Cellulose in the intracellular. 1,4-beta-D-Glucan glucohydrolase (EC 3.2.1.21), encoded by D805_0495. KEGG R02887, R06077.
- H2O + cellobiose <-> 2 beta-D-glucose in the intracellular. cellobiose glucohydrolase (EC 3.2.1.21), encoded by D805_0495. KEGG R00026.
- H2O + Cellulose <-> cellobiose + Cellulose in the intracellular. 1,4-(1,3;1,4)-beta-D-Glucan 4-glucanohydrolase (EC 3.2.1.4, 3.2.1.91), encoded by D805_0646. KEGG R02886.